Generic genome-scale metabolic model of Homo sapiens (QuantitativeBiology/ai-hackathon-humangem): Leukotriene metabolism (part 1 of 2)
Organism: Homo sapiens
170 reactions and 180 genes.

reaction | equation | compartment | EC | gene rule | PMID
gamma-glutamyltransferase (leukotriene C4) | H+ + leukotriene C4 -> 5-L-gamma-glutamyl + LTD4 | extracellular | 2.3.2.2 | GGT5 or GGT1 or GGTLC2 or GGT7 or GGTLC1 or GGT6 | 6122208
membrane dipeptidase (LTD4) | H2O + LTD4 -> glycine + leukotriene E4 | extracellular | 3.4.13.19 | DPEP1 or DPEP2 | 3563417, 6293969
N-acetyl-LTE4 to leukotriene E4 conversion | CoA + H+ + N-acetyl-LTE4 <-> acetyl-CoA + leukotriene E4 | cytosol | 2.3.1.- | LPCAT2 or NAT14 or SH3GLB1 or ZDHHC8 or NAA10 or ZDHHC15 or ZDHHC2 or NAT9 or NAA40 or LPCAT3 or NAA60 or MBOAT7 or PLAAT2 or ZDHHC4 or ESCO1 or LPCAT1 or ZDHHC7 or ZDHHC5 or ZDHHC1 or ZDHHC12 or ZDHHC3 or NAT16 or ESCO2 or LCLAT1 or ZDHHC14 or ZDHHC21 or ZDHHC13 or MBOAT4 or SATL1 or ZDHHC9 or ZDHHC11 or ZDHHC11B | 9870464, 9755286, 10833489, 9526099
leukotriene E4 to 11-trans-LTE4 conversion | H+ + leukotriene E4 -> 11-trans-LTE4 | cytosol | - | - | -
N-acetyl-LTE4 to leukotriene E4 conversion | CoA + H+ + N-acetyl-LTE4 <-> acetyl-CoA + leukotriene E4 | nucleus | 2.3.1.- | ZDHHC6 or LPCAT2 or NAT14 or SH3GLB1 or ZDHHC8 or NAA10 or PORCN or ZDHHC15 or PLA2G15 or ZDHHC2 or NAA60 or PLAAT2 or ESCO1 or MBOAT2 or NAT8 or LPCAT1 or ZDHHC7 or ZDHHC1 or ZDHHC3 or ZDHHC19 or NAT16 or MBOAT1 or ZDHHC24 or ZDHHC14 or ZDHHC21 or ZDHHC13 or ZDHHC22 or SATL1 or ZDHHC17 or ZDHHC9 or ZDHHC11 or ZDHHC11B or NAA80 | 9870464, 9755286, 10833489, 9526099
arachidonate 12-lipoxygenase (5,6-epoxytetraene) | 5,6-epoxytetraene + H2O + NADP+ <-> H+ + leukotriene A4 + NADPH + O2 | cytosol | 1.13.11.31, 1.13.11.34 | ALOX5 or ALOX12 | 10224163, 9870464, 11323741
(7E,9E,11Z,14Z)-(5S,6S)-5,6-Epoxyicosa-7,9,11,14-tetraenoate hydrolase | H2O + leukotriene A4 -> leukotriene B4 | cytosol | 3.3.2.6, 3.4.11.6 | LTA4H or RNPEP | 6490615, 2995393
carbonyl reductase (NADPH) (leukotriene B4) | leukotriene B4 + NAD+ -> 12-keto-LTB4 + H+ + NADH | cytosol | 1.1.1.184 | DHRS4 or CBR1 or CBR3 | 9862787, 11368003, 9799565
leukotriene-B4 20-monooxygenase (12-keto-LTB4) | 12-keto-LTB4 + H+ + NADPH + O2 -> 12-oxo-20-hydroxy-LTB4 + H2O + NADP+ | cytosol | 1.14.14.94 | CYP4F11 or CYP4F22 or CYP4F2 or CYP4F8 or CYP4F3 | 9799565, 9862787, 11368003
leukotriene-B4 20-monooxygenase (12-oxo-20-hydroxy-LTB4) | 12-oxo-20-hydroxy-LTB4 + H+ + NADPH + O2 -> 12-oxo-20-dihydroxy-LTB4 + H2O + NADP+ | cytosol | 1.14.14.94 | CYP4F11 or CYP4F22 or CYP4F2 or CYP4F8 or CYP4F3 | 9799565, 9862787, 11368003
leukotriene-B4 20-monooxygenase (12-oxo-20-dihydroxy-LTB4) | 12-oxo-20-dihydroxy-LTB4 + H+ + NADPH + O2 -> 12-oxo-20-trihydroxy-LTB4 + H2O + NADP+ | cytosol | 1.14.14.94 | CYP4F11 or CYP4F22 or CYP4F2 or CYP4F8 or CYP4F3 | 9799565, 9862787, 11368003
12-oxo-20-carboxy-LTB4 hydrolysis | 12-oxo-20-carboxy-LTB4 + H+ + H2O <-> 12-oxo-20-trihydroxy-LTB4 | cytosol | - | - | 9799565, 9862787, 11368003
12,20-dioxo-LTB4 hydrolysis | 12,20-dioxo-LTB4 + H2O <-> 12-oxo-20-dihydroxy-LTB4 | cytosol | - | - | 9799565, 9862787, 11368003
glutathione transferase (12-keto-LTB4) | 12-keto-LTB4 + GSH <-> 12-oxo-c-LTB3 | cytosol | 2.5.1.18 | MGST1 or GSTO2 or GSTP1 or MGST2 or GSTZ1 or GSTT2B or GSTM1 or GSTM5 or GSTM3 or MGST3 or GSTO1 or HPGDS or GSTM4 or GSTA4 or GSTA3 or GSTA5 or GSTK1 or GSTM2 or GSTA1 or GSTA2 | 8244977
carbonyl reductase (NADPH) (10,11-dihydro-12R-hydroxy-LTC4) | 10,11-dihydro-12R-hydroxy-LTC4 + NADP+ <-> 12-oxo-c-LTB3 + H+ + NADPH | cytosol | 1.1.1.184 | DHRS4 or CBR1 or CBR3 | 8244977
12-keto-LTB4 reduction | 12-keto-LTB4 + H+ + NADH -> 10,11-dihydro-12-oxo-LTB4 + NAD+ | cytosol | 1.3.1.- | PTGR1 or HSD17B12 or TECRL | 9862787, 8244977
carbonyl reductase (NADPH) (10,11-dihydro-12-oxo-LTB4) | 10,11-dihydro-12-oxo-LTB4 + H+ + NADPH -> 10,11-dihydro-LTB4 + NADP+ | cytosol | 1.1.1.184 | DHRS4 or CBR1 or CBR3 | 9862787, 8244977
leukotriene-B4 20-monooxygenase (10,11-dihydro-LTB4) | 10,11-dihydro-LTB4 + H+ + NADPH + O2 -> 20-OH-10,11-dihydro-LTB4 + H2O + NADP+ | cytosol | 1.14.14.94 | CYP4F11 or CYP4F22 or CYP4F2 or CYP4F8 or CYP4F3 | 9862787, 8244977
leukotriene-B4 20-monooxygenase (20-OH-10,11-dihydro-LTB4) | 20-OH-10,11-dihydro-LTB4 + H+ + NADPH + O2 -> 10,11-dihydro-20-dihydroxy-LTB4 + H2O + NADP+ | cytosol | 1.14.14.94 | CYP4F11 or CYP4F22 or CYP4F2 or CYP4F8 or CYP4F3 | 9862787, 8244977
leukotriene-B4 20-monooxygenase (10,11-dihydro-20-dihydroxy-LTB4) | 10,11-dihydro-20-dihydroxy-LTB4 + H+ + NADPH + O2 -> 10,11-dihydro-20-trihydroxy-LTB4 + H2O + NADP+ | cytosol | 1.14.14.94 | CYP4F11 or CYP4F22 or CYP4F2 or CYP4F8 or CYP4F3 | 9862787, 8244977
10,11-dihydro-20-trihydroxy-LTB4 to 20-COOH-10,11-dihydro-LTB4 conversion | 10,11-dihydro-20-trihydroxy-LTB4 <-> 20-COOH-10,11-dihydro-LTB4 + H+ + H2O | cytosol | - | - | -
carbonyl reductase (NADPH) (20-COOH-10,11-dihydro-LTB4) | 20-COOH-10,11-dihydro-LTB4 + NADP+ -> 20-COOH-LTB4 + H+ + NADPH | cytosol | 1.1.1.184 | DHRS4 or CBR1 or CBR3 | 9862787, 8847485
aldehyde dehydrogenase (NAD(+)) (20-COOH-LTB4) | 20-COOH-LTB4 + 2 H+ + NADH <-> 20-oxo-LTB4 + H2O + NAD+ | cytosol | 1.2.1.3 | ALDH3A2 or ALDH2 or ALDH1B1 or ALDH9A1 or ALDH7A1 | 9799565, 9862787, 11368003
alcohol dehydrogenase (20-OH-LTB4) | 20-OH-LTB4 + NAD+ <-> 20-oxo-LTB4 + H+ + NADH | cytosol | 1.1.1.1 | ADHFE1 or ADH6 or ADH1A or ADH7 or ADH5 or ADH4 or ADH1C | 9862787, 11368003, 9799565
long-chain-fatty-acid-CoA ligase (20-COOH-LTB4) | 20-COOH-LTB4 + ATP + CoA -> 20-CoA-20-oxo-LTB4 + AMP + PPi | cytosol | 6.2.1.3 | ACSL4 or ACSBG1 or ACSL3 or ACSBG2 or SLC27A2 or ACSL1 or ACSL6 or ACSL5 | 9784915
long-chain-fatty-acid-CoA ligase (10,11-dihydro-LTB4) | 10,11-dihydro-LTB4 + ATP + CoA -> 10,11-dihydro-LTB4-CoA + AMP + PPi | cytosol | 6.2.1.3 | ACSL4 or ACSBG1 or ACSL3 or ACSBG2 or SLC27A2 or ACSL1 or ACSL6 or ACSL5 | 9784915
10,11-dihydro-12-epi-LTB4 to 10,11-dihydro-LTB4 conversion | 10,11-dihydro-12-epi-LTB4 <-> 10,11-dihydro-LTB4 | cytosol | - | - | 9862787, 8244977
carbonyl reductase (NADPH) (10,11-dihydro-12-epi-LTB4) | 10,11-dihydro-12-epi-LTB4 + NADP+ <-> 10,11-dihydro-12-oxo-LTB4 + H+ + NADPH | cytosol | 1.1.1.184 | DHRS4 or CBR1 or CBR3 | -
cytochrome P450 (leukotriene B4) | H+ + leukotriene B4 + NADPH + O2 -> 20-OH-LTB4 + H2O + NADP+ | cytosol | 1.14.14.94 | CYP4F11 or CYP4F22 or CYP4F2 or CYP4F8 or CYP4F3 | -
cytochrome P450 (20-OH-LTB4) | 20-OH-LTB4 + H+ + NADPH + O2 -> 20-dihydroxy-LTB4 + H2O + NADP+ | cytosol | 1.14.14.94 | CYP4F11 or CYP4F22 or CYP4F2 or CYP4F8 or CYP4F3 | 9799565, 9862787, 11368003
leukotriene-B4 20-monooxygenase (20-dihydroxy-LTB4) | 20-dihydroxy-LTB4 + H+ + NADPH + O2 -> 20-trihydroxy-LTB4 + H2O + NADP+ | cytosol | 1.14.14.94 | CYP4F11 or CYP4F22 or CYP4F2 or CYP4F8 or CYP4F3 | 9799565, 9862787, 11368003
leukotriene C4 synthase (GSH) | GSH + leukotriene A4 -> leukotriene C4 | cytosol | 4.4.1.20 | LTC4S | 8052639, 7937884
leukotriene-C4 hydrolase | H2O + leukotriene C4 -> glutamate + LTD4 | cytosol | 2.3.2.2 | GGT5 or GGT1 or GGTLC2 or GGT7 or GGT6 or GGTLC3 | 1968061
leukotriene A4 hydrolysis | H2O + leukotriene A4 -> 12-epi-LTB4 | cytosol | - | - | -
arachidonate 12-lipoxygenase (leukotriene A4) | H+ + leukotriene A4 + NADPH + O2 -> 5,6-epoxytetraene + H2O + NADP+ | nucleus | 1.13.11.31, 1.13.11.34 | ALOX5 or ALOX12 | 10224163, 9870464, 11323741
13,14-dihydro-15-oxo-lipoxin A4 oxidation | 13,14-dihydro-15-oxo-lipoxin A4 + NADP+ <-> 15-oxo-lipoxin A4 + H+ + NADPH | cytosol | 1.1.1.- | HSD3B7 or DHRS2 or HTATIP2 or MDH1B or RDH12 or CBR4 or CTBP1 or BDH2 or HSD11B1L or SDR9C7 or SDR16C5 or SDR42E2 or SDR42E1 or WWOX or AKR1C1 or ADH5 or AKR1B10 or HSD17B11 or AKR1C4 or HSD17B8 or AKR1B15 or RDH14 | 10837478
15-hydroxyprostaglandin dehydrogenase (15-oxo-lipoxin A4) | 15-oxo-lipoxin A4 + H+ + NADH <-> lipoxin A4 + NAD+ | cytosol | 1.1.1.141 | HPGD | -
15-hydroxyprostaglandin dehydrogenase (13,14-dihydro-15-oxo-lipoxin A4) | 13,14-dihydro-15-oxo-lipoxin A4 + H+ + NADPH <-> 13,14-dihydro-lipoxin A4 + NADP+ | cytosol | 1.1.1.141 | HPGD | -
carbonyl reductase (NADPH) (leukotriene B4) | leukotriene B4 + NAD+ -> 12-keto-LTB4 + H+ + NADH | mitochondria | 1.1.1.184 | DHRS4 or CBR3 | 9862787, 11368003, 9799565
glutathione transferase (12-keto-LTB4) | 12-keto-LTB4 + GSH <-> 12-oxo-c-LTB3 | mitochondria | 2.5.1.18 | MGST1 or GSTO2 or GSTP1 or MGST2 or GSTZ1 or GSTT2B or GSTM1 or GSTM5 or GSTM3 or MGST3 or PTGES or GSTO1 or HPGDS or GSTM4 or GSTA4 or GSTA3 or GSTA5 or GSTK1 or GSTM2 or GSTA1 or GSTA2 | 8244977
carbonyl reductase (NADPH) (10,11-dihydro-12R-hydroxy-LTC4) | 10,11-dihydro-12R-hydroxy-LTC4 + NADP+ <-> 12-oxo-c-LTB3 + H+ + NADPH | mitochondria | 1.1.1.184 | DHRS4 or CBR1 or CBR3 | 8244977
12-keto-LTB4 reduction | 12-keto-LTB4 + H+ + NADH -> 10,11-dihydro-12-oxo-LTB4 + NAD+ | mitochondria | 1.3.1.- | PTGR1 or HSD17B12 or TECRL | 9862787, 8244977
carbonyl reductase (NADPH) (10,11-dihydro-12-oxo-LTB4) | 10,11-dihydro-12-oxo-LTB4 + H+ + NADPH -> 10,11-dihydro-LTB4 + NADP+ | mitochondria | 1.1.1.184 | DHRS4 or CBR1 or CBR3 | 9862787, 8244977
long-chain-fatty-acid-CoA ligase (10,11-dihydro-LTB4) | 10,11-dihydro-LTB4 + ATP + CoA -> 10,11-dihydro-LTB4-CoA + AMP + PPi | mitochondria | 6.2.1.3 | ACSL4 or ACSBG1 or ACSL3 or ACSBG2 or SLC27A2 or ACSL1 or ACSL6 or ACSL5 | 9784915
acyl-CoA oxidase (10,11-dihydro-LTB4-CoA) | 10,11-dihydro-LTB4-CoA + O2 -> 5(S),12(R)-dihydroxy-eicosa-2,8-trans-6,14-cis-tetraenoyl-CoA + H2O2 | mitochondria | 1.3.3.6 | ACADVL or ACADL or ACAD9 | 11368003, 9862787
hydroxyacyl-CoA dehydrogenase trifunctional multienzyme complex | 5(S),12(R)-dihydroxy-eicosa-2,8-trans-6,14-cis-tetraenoyl-CoA + H2O -> 3(S),5(S),12(R)-trihydroxy-eicosa-8-trans-6,14-cis-trienoyl-CoA | mitochondria | 4.2.1.17 | HADHA | 11368003, 9862787
3-hydroxyacyl-CoA dehydrogenase | 3(S),5(S),12(R)-trihydroxy-eicosa-8-trans-6,14-cis-trienoyl-CoA + NAD+ -> 3-oxo-5(S),12(R)-dihydroxy-eicosa-8-trans-6,14-cis-trienoyl-CoA + H+ + NADH | mitochondria | 1.1.1.35, 1.1.1.211 | HSD17B10 and HADHA and HADH | 11368003, 9862787
acetyl-CoA C-acyltransferase | 3-oxo-5(S),12(R)-dihydroxy-eicosa-8-trans-6,14-cis-trienoyl-CoA + CoA -> 3(S),10(R)-OH-octadeca-6-trans-4,12-cis-trienoyl-CoA + acetyl-CoA | mitochondria | 2.3.1.16, 1.1.1.211 | HADHA and HADHB and ACAA2 | 9862787, 11368003
palmitoyl-CoA hydrolase (3(S),10(R)-OH-octadeca-6-trans-4,12-cis-trienoyl-CoA) | 3(S),10(R)-OH-octadeca-6-trans-4,12-cis-trienoyl-CoA + H2O -> 3(S),10(R)-OH-octadeca-6-trans-4,12-cis-trienoate + CoA + H+ | mitochondria | 3.1.2.2 | ACOT7 or ACOT2 or BAAT or ACOT4 or ACOT1 or ACOT6 | 11673457
carbonyl reductase (NADPH) (10,11-dihydro-12-epi-LTB4) | 10,11-dihydro-12-epi-LTB4 + NADP+ <-> 10,11-dihydro-12-oxo-LTB4 + H+ + NADPH | mitochondria | 1.1.1.184 | DHRS4 or CBR1 or CBR3 | -
carbonyl reductase (NADPH) (leukotriene B4) | leukotriene B4 + NADP+ -> 12-keto-LTB4 + H+ + NADPH | mitochondria | 1.1.1.184 | DHRS4 or CBR1 or CBR3 | 7929234, 1326548
carbonyl reductase (NADPH) (leukotriene B4) | leukotriene B4 + NAD+ -> 12-keto-LTB4 + H+ + NADH | endoplasmic reticulum | 1.1.1.184 | DHRS4 or CBR3 | 9862787, 11368003, 9799565
leukotriene-B4 20-monooxygenase (12-keto-LTB4) | 12-keto-LTB4 + H+ + NADPH + O2 -> 12-oxo-20-hydroxy-LTB4 + H2O + NADP+ | endoplasmic reticulum | 1.14.14.94 | CYP4F11 or CYP4F22 or CYP4F2 or CYP4F8 or CYP4F3 | 9799565, 9862787, 11368003
leukotriene-B4 20-monooxygenase (12-oxo-20-hydroxy-LTB4) | 12-oxo-20-hydroxy-LTB4 + H+ + NADPH + O2 -> 12-oxo-20-dihydroxy-LTB4 + H2O + NADP+ | endoplasmic reticulum | 1.14.14.94 | CYP4F11 or CYP4F22 or CYP4F2 or CYP4F8 or CYP4F3 | 9799565, 9862787, 11368003
leukotriene-B4 20-monooxygenase (12-oxo-20-dihydroxy-LTB4) | 12-oxo-20-dihydroxy-LTB4 + H+ + NADPH + O2 -> 12-oxo-20-trihydroxy-LTB4 + H2O + NADP+ | endoplasmic reticulum | 1.14.14.94 | CYP4F11 or CYP4F22 or CYP4F2 or CYP4F8 or CYP4F3 | 9799565, 9862787, 11368003
12-oxo-20-carboxy-LTB4 hydrolysis | 12-oxo-20-carboxy-LTB4 + H+ + H2O <-> 12-oxo-20-trihydroxy-LTB4 | endoplasmic reticulum | - | - | 9799565, 9862787, 11368003
glutathione transferase (12-keto-LTB4) | 12-keto-LTB4 + GSH <-> 12-oxo-c-LTB3 | endoplasmic reticulum | 2.5.1.18 | MGST1 or GSTO2 or GSTP1 or MGST2 or GSTZ1 or GSTT2B or GSTM1 or GSTM5 or GSTM3 or MGST3 or PTGES or GSTO1 or HPGDS or GSTM4 or GSTA4 or GSTA3 or GSTA5 or GSTK1 or GSTM2 or GSTA1 or GSTA2 | 8244977
carbonyl reductase (NADPH) (leukotriene B4) | leukotriene B4 + NADP+ -> 12-keto-LTB4 + H+ + NADPH | peroxisome | 1.1.1.184 | DHRS4 or CBR1 or CBR3 | 7929234, 1326548
glutathione transferase (12-keto-LTB4) | 12-keto-LTB4 + GSH <-> 12-oxo-c-LTB3 | peroxisome | 2.5.1.18 | MGST1 or GSTO2 or GSTP1 or MGST2 or GSTZ1 or GSTT2B or GSTM1 or GSTM5 or GSTM3 or MGST3 or PTGES or GSTO1 or HPGDS or GSTM4 or GSTA4 or GSTA3 or GSTA5 or GSTK1 or GSTM2 or GSTA1 or GSTA2 | 8244977
carbonyl reductase (NADPH) (10,11-dihydro-12R-hydroxy-LTC4) | 10,11-dihydro-12R-hydroxy-LTC4 + NADP+ <-> 12-oxo-c-LTB3 + H+ + NADPH | peroxisome | 1.1.1.184 | DHRS4 or CBR1 or CBR3 | 8244977
12-keto-LTB4 reduction | 12-keto-LTB4 + H+ + NADH -> 10,11-dihydro-12-oxo-LTB4 + NAD+ | peroxisome | 1.3.1.- | PTGR1 or HSD17B12 or TECRL | 9862787, 8244977
carbonyl reductase (NADPH) (10,11-dihydro-12-oxo-LTB4) | 10,11-dihydro-12-oxo-LTB4 + H+ + NADPH -> 10,11-dihydro-LTB4 + NADP+ | peroxisome | 1.1.1.184 | DHRS4 or CBR1 or CBR3 | 9862787, 8244977
long-chain-fatty-acid-CoA ligase (10,11-dihydro-LTB4) | 10,11-dihydro-LTB4 + ATP + CoA -> 10,11-dihydro-LTB4-CoA + AMP + PPi | peroxisome | 6.2.1.3 | ACSL4 or ACSBG1 or ACSL3 or ACSBG2 or SLC27A2 or ACSL1 or ACSL6 or ACSL5 | 9784915
acyl-CoA oxidase (10,11-dihydro-LTB4-CoA) | 10,11-dihydro-LTB4-CoA + FAD -> 5(S),12(R)-dihydroxy-eicosa-2,8-trans-6,14-cis-tetraenoyl-CoA + FADH2 | peroxisome | 1.3.3.6 | ACOX3 or ACOX1 | 11368003, 9862787
enoyl-CoA hydratase | 5(S),12(R)-dihydroxy-eicosa-2,8-trans-6,14-cis-tetraenoyl-CoA + H2O -> 3(S),5(S),12(R)-trihydroxy-eicosa-8-trans-6,14-cis-trienoyl-CoA | peroxisome | 4.2.1.17 | HADHA and EHHADH and ECI1 and ECI2 | 11368003, 9862787
3-hydroxyacyl-CoA dehydrogenase | 3(S),5(S),12(R)-trihydroxy-eicosa-8-trans-6,14-cis-trienoyl-CoA + NAD+ -> 3-oxo-5(S),12(R)-dihydroxy-eicosa-8-trans-6,14-cis-trienoyl-CoA + H+ + NADH | peroxisome | 1.1.1.35, 1.1.1.211 | ACAA1 and EHHADH and HSD17B4 | 11368003, 9862787
acetyl-CoA C-acyltransferase | 3-oxo-5(S),12(R)-dihydroxy-eicosa-8-trans-6,14-cis-trienoyl-CoA + CoA -> 3(S),10(R)-OH-octadeca-6-trans-4,12-cis-trienoyl-CoA + acetyl-CoA | peroxisome | 2.3.1.16 | ACAA1 and MYO5B | 9862787, 11368003
palmitoyl-CoA hydrolase (3(S),10(R)-OH-octadeca-6-trans-4,12-cis-trienoyl-CoA) | 3(S),10(R)-OH-octadeca-6-trans-4,12-cis-trienoyl-CoA + H2O -> 3(S),10(R)-OH-octadeca-6-trans-4,12-cis-trienoate + CoA + H+ | peroxisome | 3.1.2.2 | ACOT7 or ACOT2 or BAAT or ACOT4 or ACOT1 or ACOT6 | 11673457
carbonyl reductase (NADPH) (10,11-dihydro-12-epi-LTB4) | 10,11-dihydro-12-epi-LTB4 + NADP+ <-> 10,11-dihydro-12-oxo-LTB4 + H+ + NADPH | peroxisome | 1.1.1.184 | DHRS4 or CBR1 or CBR3 | -
carbonyl reductase (NADPH) (leukotriene B4) | leukotriene B4 + NAD+ -> 12-keto-LTB4 + H+ + NADH | peroxisome | 1.1.1.184 | DHRS4 or CBR3 | 9862787, 11368003, 9799565
carbonyl reductase (NADPH) (12-oxo-10,11-dihydro-20-COOH-LTB4) | 12-oxo-10,11-dihydro-20-COOH-LTB4 + NADP+ <-> 12-oxo-20-carboxy-LTB4 + H+ + NADPH | cytosol | 1.1.1.184 | DHRS4 or CBR1 or CBR3 | 8244977, 9862787
carbonyl reductase (NADPH) (12-oxo-10,11-dihydro-20-COOH-LTB4) | 12-oxo-10,11-dihydro-20-COOH-LTB4 + NADP+ <-> 12-oxo-20-carboxy-LTB4 + H+ + NADPH | endoplasmic reticulum | 1.1.1.184 | DHRS4 or CBR1 or CBR3 | 8244977, 9862787
cytochrome P450 (leukotriene B4) | H+ + leukotriene B4 + NADPH + O2 -> 20-OH-LTB4 + H2O + NADP+ | mitochondria | 1.14.14.94 | CYP4F11 or CYP4F22 or CYP4F2 or CYP4F8 or CYP4F3 | -
alcohol dehydrogenase (20-OH-LTB4) | 20-OH-LTB4 + NAD+ <-> 20-oxo-LTB4 + H+ + NADH | mitochondria | 1.1.1.1 | ADHFE1 or ADH6 or ADH1A or ADH7 or ADH5 or ADH4 or ADH1C | 9862787, 11368003, 9799565
aldehyde dehydrogenase (NAD(+)) (20-COOH-LTB4) | 20-COOH-LTB4 + 2 H+ + NADH <-> 20-oxo-LTB4 + H2O + NAD+ | mitochondria | 1.2.1.3 | ALDH3A2 or ALDH2 or ALDH1B1 or ALDH9A1 or ALDH7A1 | 9799565, 9862787, 11368003
cytochrome P450 (leukotriene B4) | H+ + leukotriene B4 + NADPH + O2 -> 20-OH-LTB4 + H2O + NADP+ | endoplasmic reticulum | 1.14.14.94 | CYP4F11 or CYP4F22 or CYP4F2 or CYP4F8 or CYP4F3 | -
alcohol dehydrogenase (20-OH-LTB4) | 20-OH-LTB4 + NAD+ <-> 20-oxo-LTB4 + H+ + NADH | endoplasmic reticulum | 1.1.1.1 | ADH6 or ADH1A or ADH7 or ADH5 or ADH4 or ADH1C | 9862787, 11368003, 9799565
aldehyde dehydrogenase (NAD(+)) (20-COOH-LTB4) | 20-COOH-LTB4 + 2 H+ + NADH <-> 20-oxo-LTB4 + H2O + NAD+ | endoplasmic reticulum | 1.2.1.3 | ALDH3A2 or ALDH2 or ALDH1B1 or ALDH9A1 or ALDH7A1 | 9799565, 9862787, 11368003
20-dihydroxy-LTB4 to 20-oxo-LTB4 conversion | 20-dihydroxy-LTB4 <-> 20-oxo-LTB4 + H2O | endoplasmic reticulum | - | - | 9799565, 9862787, 11368003
cytochrome P450 (20-OH-LTB4) | 20-OH-LTB4 + H+ + NADPH + O2 -> 20-dihydroxy-LTB4 + H2O + NADP+ | endoplasmic reticulum | 1.14.14.94 | CYP4F11 or CYP4F22 or CYP4F2 or CYP4F8 or CYP4F3 | 9799565, 9862787, 11368003
leukotriene-B4 20-monooxygenase (20-dihydroxy-LTB4) | 20-dihydroxy-LTB4 + H+ + NADPH + O2 -> 20-trihydroxy-LTB4 + H2O + NADP+ | endoplasmic reticulum | 1.14.14.94 | CYP4F11 or CYP4F22 or CYP4F2 or CYP4F8 or CYP4F3 | 9799565, 9862787, 11368003
20-COOH-LTB4 hydrolysis | 20-COOH-LTB4 + H+ + H2O <-> 20-trihydroxy-LTB4 | endoplasmic reticulum | - | - | 9799565, 9862787, 11368003
carbonyl reductase (NADPH) (5-oxo-6-trans-LTB4) | 5-oxo-6-trans-LTB4 + H+ + NADPH <-> 6-trans-LTB4 + NADP+ | cytosol | 1.1.1.184 | DHRS4 or CBR1 or CBR3 | 9694844
carbonyl reductase (NADPH) (5-oxo-6-trans-LTB4) | 5-oxo-6-trans-LTB4 + H+ + NADPH <-> 6-trans-LTB4 + NADP+ | mitochondria | 1.1.1.184 | DHRS4 or CBR1 or CBR3 | 9694844
carbonyl reductase (NADPH) (5-oxo-6-trans-LTB4) | 5-oxo-6-trans-LTB4 + H+ + NADPH <-> 6-trans-LTB4 + NADP+ | peroxisome | 1.1.1.184 | DHRS4 or CBR1 or CBR3 | 9694844
cytochrome P450 (5-oxo-6-trans-LTB4) | 5-oxo-6-trans-LTB4 + H+ + NADPH <-> 6,7-dihydro-5-oxo-LTB4 + NADP+ | cytosol | - | CYP3A43 or CYP2D6 or CYP3A5 or CYP2E1 or CYP2J2 or CYP1B1 or CYP2C9 or CYP2C8 or CYP1A1 or CYP1A2 or CYP4B1 or CYP2U1 or CYP3A4 or CYP3A7 or CYP2S1 or CYP4F11 or CYP4Z1 or CYP4F12 or CYP2B6 or CYP2F1 or CYP2A13 or CYP2A7 or CYP2A6 | -
unspecific monooxygenase (6,7-dihydro-5-oxo-LTB4) | 6,7-dihydro-5-oxo-LTB4 + H+ + NADPH <-> 6,7-dihydro-LTB4 + NADP+ | cytosol | 1.14.14.1 | CYP3A43 or CYP2D6 or CYP3A5 or CYP2C18 or CYP2E1 or CYP2J2 or CYP1B1 or CYP2C9 or CYP2C8 or CYP1A1 or CYP1A2 or CYP4B1 or CYP2U1 or CYP3A4 or CYP3A7 or CYP2C19 or CYP2S1 or CYP4F11 or CYP4F8 or CYP2B6 or CYP2F1 or CYP2A13 or CYP2A7 or CYP2A6 | 9694844
long-chain-fatty-acid-CoA ligase (6,7-dihydro-5-oxo-LTB4) | 6,7-dihydro-5-oxo-LTB4 + ATP + CoA -> 5-oxo-12(R)-hydroxy-eicosa-(8E,10E,14Z)-trienoyl-CoA + AMP + PPi | cytosol | 6.2.1.3 | ACSL4 or ACSBG1 or ACSL3 or ACSBG2 or SLC27A2 or ACSL1 or ACSL6 or ACSL5 | 9784915
cytochrome P450 (5-oxo-6-trans-LTB4) | 5-oxo-6-trans-LTB4 + H+ + NADPH <-> 6,7-dihydro-5-oxo-LTB4 + NADP+ | mitochondria | - | CYP3A43 or CYP2C18 or CYP2E1 or CYP2J2 or CYP1B1 or CYP2C9 or CYP2C8 or CYP1A1 or CYP1A2 or CYP4B1 or CYP2U1 or CYP3A4 or CYP3A7 or CYP2S1 or CYP4F11 or CYP4Z1 or CYP4F12 or CYP4F8 or CYP2B6 or CYP2F1 or CYP2A13 or CYP2A7 or CYP2A6 | -
unspecific monooxygenase (6,7-dihydro-5-oxo-LTB4) | 6,7-dihydro-5-oxo-LTB4 + H+ + NADPH <-> 6,7-dihydro-LTB4 + NADP+ | mitochondria | 1.14.14.1 | CYP3A43 or CYP3A5 or CYP2E1 or CYP2J2 or CYP1B1 or CYP2C9 or CYP2C8 or CYP1A1 or CYP1A2 or CYP4B1 or CYP2U1 or CYP3A4 or CYP3A7 or CYP2C19 or CYP2S1 or CYP4F11 or CYP4Z1 or CYP4F8 or CYP2F1 or CYP2A13 or CYP2A7 or CYP2A6 | 9694844